SRR9275104.asm1 (Gibbons-Lab/2021_microbiome_course_data): Methylglyoxal Metabolism
Organism: an organism or community that the file does not name
4 reactions and 8 genes.
The model file names no subsystems; reactions are grouped by the subsystem or pathway that their identifiers have in BiGG, VMH, KEGG or MetaCyc, so a group may be only a fragment of its pathway.

1. Methylglyoxal synthase, EC 4.2.3.3
   Dihydroxyacetone phosphate => Methylglyoxal + Phosphate  (cytosol)
   Genes: k141_50_19 (can also be spontaneous)
   Rhea 17937, 17938; KEGG R01016; MetaNetX MNXR101551

2. Aldose reductase (methylglyoxal), EC 1.1.1.-
   H+ + Methylglyoxal + NADPH => Acetol cytosol + NADP+  (cytosol)
   Genes: k141_0_130 or k141_29_97 or k141_46_49 or k141_54_121 or k141_54_70 or k141_54_78
   Rhea 27986, 27987; KEGG R02528; MetaNetX MNXR95788

3. D-Lactaldehyde:NAD+ 1-oxidoreductase, EC 1.1.1.78, 1.1.1.79
   H+ + Methylglyoxal + NADH => D-Lactaldehyde + NAD+  (cytosol)
   Genes: k141_46_49 or k141_54_70
   Rhea 24528, 24529; KEGG R02527; MetaNetX MNXR101008

4. Lacaldehyde reductase (R-propane-1,2-diol forming), EC 1.1.1.77
   H+ + D-Lactaldehyde + NADH <=> (R)-Propane-1,2-diol + NAD+  (cytosol)
   Genes: k141_30_7 or k141_46_49
   Rhea 23872, 23873; KEGG R03080; MetaNetX MNXR95713